Lysine biosynthesis in an organism or community that the file does not name
Subsystem of unknown_taxon_SEED_model (freiburgermsu/CommScores), a genome-scale metabolic model of an organism or community that the file does not name. It holds 12 reactions and 21 genes.
The model file names no subsystems; reactions are grouped by the subsystem or pathway that their identifiers have in BiGG, VMH, KEGG or MetaCyc, so a group may be only a fragment of its pathway.

- 2-Oxoglutarate + N-Succinyl-L-2,6-diaminopimelate <=> L-Glutamate + N-Succinyl-L-2-amino-6-oxopimelate in the cytosol. N Succinyl L 2 6 diaminoheptanedioate 2 oxoglutarate amino transferase (EC 2.6.1.17), encoded by BI_S3_assembly.RAST.CDS.1495.
- H2O + N-Succinyl-L-2,6-diaminopimelate <=> Succinate + LL-2,6-Diaminopimelate in the cytosol. N-Succinyl-LL-2,6-diaminoheptanedioate amidohydrolase (EC 3.5.1.18), encoded by BI_S3_assembly.RAST.CDS.3681 or BI_S3_assembly.RAST.CDS.3681_mRNA.
- LL-2,6-Diaminopimelate <=> meso-2,6-Diaminopimelate in the cytosol. LL-2,6-Diaminoheptanedioate 2-epimerase (EC 5.1.1.7), encoded by BI_S3_assembly.RAST.CDS.4246 or BI_S3_assembly.RAST.CDS.4246_mRNA.
- ATP + meso-2,6-Diaminopimelate + UDP-N-acetylmuramoyl-L-alanyl-D-glutamate => ADP + Phosphate + H+ + UDP-N-acetylmuramoyl-L-alanyl-D-gamma-glutamyl-meso-2-6-diaminopimelate in the cytosol. UDP N acetylmuramoyl L alanyl D glutamate L meso 2 6 diaminoheptanedioate gamma ligase ADP forming (EC 6.3.2.13), encoded by BI_S3_assembly.RAST.CDS.3202 or BI_S3_assembly.RAST.CDS.3202_mRNA.
- ATP + Ala-Ala + UDP-N-acetylmuramoyl-L-alanyl-D-gamma-glutamyl-meso-2-6-diaminopimelate => ADP + Phosphate + H+ + UDP-N-acetylmuramoyl-L-alanyl-D-glutamyl-6-carboxy-L-lysyl-D-alanyl- D-alanine in the cytosol. UDP N acetylmuramoyl L alanyl D glutamyl meso 2 6 diaminoheptanedioate D alanyl D alanine ligaseADP forming (EC 6.3.2.10, 6.3.2.15), encoded by BI_S3_assembly.RAST.CDS.3203 or BI_S3_assembly.RAST.CDS.3203_mRNA.
- H+ + meso-2,6-Diaminopimelate => CO2 + L-Lysine in the cytosol. meso 2 6 diaminoheptanedioate carboxy lyase L lysine forming (EC 4.1.1.20), encoded by BI_S3_assembly.RAST.CDS.3332 or BI_S3_assembly.RAST.CDS.3332_mRNA.
- Pyruvate + L-Aspartate4-semialdehyde => H2O + H+ + (2S,4S)-4-Hydroxy-2,3,4,5-tetrahydrodipicolinate in the cytosol. L-aspartate-4-semialdehyde hydro-lyase [adding pyruvate and cyclizing; (2S,4S)-4-hydroxy-2,3,4,5-tetrahydrodipicolinate-forming] (EC 4.3.3.7), encoded by (BI_S3_assembly.RAST.CDS.3673 or BI_S3_assembly.RAST.CDS.3673_mRNA) and (BI_S3_assembly.RAST.CDS.3503 or BI_S3_assembly.RAST.CDS.3503_mRNA) and (BI_S3_assembly.RAST.CDS.4029 or BI_S3_assembly.RAST.CDS.4029_mRNA).
- H2O + NADP + tetrahydrodipicolinate <=> NADPH + H+ + (2S,4S)-4-Hydroxy-2,3,4,5-tetrahydrodipicolinate in the cytosol. 2,3,4,5-tetrahydrodipicolinate:NADP+ 4-oxidoreductase, encoded by BI_S3_assembly.RAST.CDS.3159 or BI_S3_assembly.RAST.CDS.3159_mRNA.
- H2O + NAD + tetrahydrodipicolinate <=> NADH + H+ + (2S,4S)-4-Hydroxy-2,3,4,5-tetrahydrodipicolinate in the cytosol. 2,3,4,5-tetrahydrodipicolinate:NAD+ 4-oxidoreductase (EC 1.17.1.8), encoded by BI_S3_assembly.RAST.CDS.3159 or BI_S3_assembly.RAST.CDS.3159_mRNA.
- L-2-Amino-6-oxopimelate => H2O + H+ + tetrahydrodipicolinate in the cytosol. rxn03012 (EC 3.5.99.-), encoded by unknown gene.
- H2O + Succinyl-CoA + tetrahydrodipicolinate => CoA + N-Succinyl-L-2-amino-6-oxopimelate in the cytosol. Succinyl CoA 2 3 4 5 tetrahydropyridine 2 6 dicarboxylate N succinyltransferase (EC 2.3.1.117), encoded by BI_S3_assembly.RAST.CDS.3280 or BI_S3_assembly.RAST.CDS.3280_mRNA.
- NADP + tetrahydrodipicolinate <=> NADPH + H+ + Dihydrodipicolinate in the cytosol. 2,3,4,5-Tetrahydrodipicolinate:NADP+ oxidoreductase (EC 1.3.1.26), encoded by BI_S3_assembly.RAST.CDS.3159 or BI_S3_assembly.RAST.CDS.3159_mRNA.

Genes: BI_S3_assembly.RAST.CDS.4246, BI_S3_assembly.RAST.CDS.4246_mRNA, BI_S3_assembly.RAST.CDS.3202, BI_S3_assembly.RAST.CDS.3202_mRNA, BI_S3_assembly.RAST.CDS.3332, BI_S3_assembly.RAST.CDS.3332_mRNA, BI_S3_assembly.RAST.CDS.1495, BI_S3_assembly.RAST.CDS.3203, BI_S3_assembly.RAST.CDS.3203_mRNA, BI_S3_assembly.RAST.CDS.3280, BI_S3_assembly.RAST.CDS.3280_mRNA, BI_S3_assembly.RAST.CDS.3159, BI_S3_assembly.RAST.CDS.3159_mRNA, BI_S3_assembly.RAST.CDS.3681, BI_S3_assembly.RAST.CDS.3681_mRNA, BI_S3_assembly.RAST.CDS.3673, BI_S3_assembly.RAST.CDS.3673_mRNA, BI_S3_assembly.RAST.CDS.3503, BI_S3_assembly.RAST.CDS.3503_mRNA, BI_S3_assembly.RAST.CDS.4029, BI_S3_assembly.RAST.CDS.4029_mRNA